One subsystem of 45254.7 (emmamglass/ProbioticsAndWomensHealth), a genome-scale metabolic model of Indolivaga capnocytophagoides: 14 reactions and 10 genes.
The model file names no subsystems; reactions are grouped by the subsystem or pathway that their identifiers have in BiGG, VMH, KEGG or MetaCyc, so a group may be only a fragment of its pathway.
The model names genes by KEGG entries, such as dys:G7050_06360. These are probably homologs, not this organism's own genes.

1. 4-phospho-D-erythronate:NAD+ 2-oxidoreductase, EC 1.1.1.290
   NAD + 4-Phosphoerythronate <=> 2-Oxo-3-hydroxy-4-phosphobutanoate + NADH + H+  (cytosol)
   Genes: dys:G7050_06360

2. O-Phospho-4-hydroxy-L-threonine:2-oxoglutarate aminotransferase, EC 2.6.1.52
   4-(Phosphonooxy)-threonine + 2-Oxoglutarate <=> L-Glutamate + 2-Oxo-3-hydroxy-4-phosphobutanoate  (cytosol)
   Genes: dys:G7050_03415

3. 2.7.1.35 (Plastidal), EC 2.7.1.-
   Pyridoxol + ATP <=> Pyridoxine phosphate + ADP + H+  (cytosol)
   Genes: dys:G7050_09910

4. 1.4.3.5 (Plastidal)
   O2 + Pyridoxine phosphate => Pyridoxal phosphate + H2O2  (cytosol)
   Genes: dys:G7050_03635

5. Rxnbwi-11.D, EC 2.7.1.35
   Pyridoxal + ATP <=> Pyridoxal phosphate + ADP + H+  (cytosol)
   Genes: dys:G7050_09910

6. 2.7.1.35 (Plastidal)
   PM + ATP <=> Pyridoxamine phosphate + ADP + H+  (cytosol)
   Genes: dys:G7050_09910

7. 1.4.3.5 (Plastidal)
   H2O + O2 + Pyridoxamine phosphate => NH3 + Pyridoxal phosphate + H2O2  (cytosol)
   Genes: dys:G7050_03635

8. NAD-dependent threonine 4-phosphate dehydrogenase, EC 1.1.1.262
   4-(Phosphonooxy)-threonine + NAD <=> 2-Amino-3-oxo-4-phosphonooxybutyrate + NADH + H+  (cytosol)
   Genes: pdi:BDI_0187 or rhj:HZY79_12550

9. rxn05116
   H+ + 2-Amino-3-oxo-4-phosphonooxybutyrate => 3-Amino-2-oxopropyl phosphate + CO2  (cytosol)
   Genes: pdi:BDI_0187 or rhj:HZY79_12550

10. pyridoxine 5'-phosphate synthase, EC 2.6.99.2
   1-deoxy-D-xylulose5-phosphate + 3-Amino-2-oxopropyl phosphate => 2 H2O + Phosphate + H+ + Pyridoxine phosphate  (cytosol)
   Genes: dys:G7050_03025 or dps:DP1605

11. O-Phospho-4-hydroxy-L-threonine phospho-lyase (adding water), EC 4.2.3.1
   H2O + 4-(Phosphonooxy)-threonine => 4-Hydroxy-L-threonine + Phosphate  (cytosol)
   Genes: dys:G7050_05820

12. Pyridoxine:oxygen oxidoreductase (deaminating), EC 1.1.3.12, 1.4.3.5
   O2 + Pyridoxol => H2O2 + Pyridoxal  (cytosol)
   Genes: dys:G7050_03635

13. PYRIDOXINE-4-DEHYDROGENASE-RXN, EC 1.1.1.65
   NADP + Pyridoxol <=> NADPH + H+ + Pyridoxal  (cytosol)
   Genes: bur:Bcep18194_B2855

14. Pyridoxamine:oxygen oxidoreductase (deaminating), EC 1.4.3.5
   PM + H2O + O2 => NH3 + H2O2 + Pyridoxal  (cytosol)
   Genes: dys:G7050_03635

Genes: dys:G7050_06360, dys:G7050_09910, pdi:BDI_0187, rhj:HZY79_12550, dys:G7050_03025, dps:DP1605, dys:G7050_05820, dys:G7050_03635, dys:G7050_03415, bur:Bcep18194_B2855

Subsystem: Vitamin B6 metabolism